Biosynthesis of ansamycins in Bacillus thuringiensis subsp. finitimus (strain YBT-020)
Subsystem of Path2Models BMID000000141584, a genome-scale metabolic model of Bacillus thuringiensis subsp. finitimus (strain YBT-020). It holds 1 reaction and 2 genes.
The model assigns no subsystems; reactions are grouped by the KEGG pathway of their KEGG reaction, so a group may be only a fragment of its pathway. Arrows are two-way because the pipeline did not curate directions.

1. sedoheptulose-7-phosphate:D-glyceraldehyde-3-phosphate glycolaldehydetransferase, EC 2.2.1.-, 2.2.1.1
   sedoheptulose 7-phosphate(2-) + 1-deoxy-1-imino-D-erythrose 4-phosphate <=> 3-amino-3-deoxy-D-fructose 6-phosphate + D-ribose 5-phosphate  (intracellular)
   Genes: YBT020_16665 or YBT020_18070
   KEGG R06590

Genes: YBT020_16665, YBT020_18070